Carbon metabolism in an organism or community that the file does not name
Subsystem of model_aferrooxidans_tese (ruirnunes/MicrobialCommunity), a genome-scale metabolic model of an organism or community that the file does not name. It holds 70 reactions and 86 genes.

- 2-Phospho-D-glycerate ⇌ Phosphoenolpyruvate + H2O in the cytoplasmic. 2-Phospho-D-glycerate <=> Phosphoenolpyruvate + H2O (EC 4.2.1.11), encoded by Afer_1589.
- Phosphoenolpyruvate + CO2 + H2O → Orthophosphate + Oxaloacetate in the cytoplasmic. H2O + CO2 + Phosphoenolpyruvate => Orthophosphate + Oxaloacetate (EC 4.1.1.31), encoded by Afer_0101.
- Oxaloacetate + H2O + Acetyl-CoA → CoA + Citrate in the cytoplasmic. Acetyl-CoA + H2O + Oxaloacetate => Citrate + CoA (EC 2.3.3.3, 2.3.3.1), encoded by Afer_1835.
- Citrate ⇌ Isocitrate in the cytoplasmic. Citrate <=> Isocitrate (EC 4.2.1.3), encoded by Afer_1408.
- NADP+ + Isocitrate ⇌ NADPH + CO2 + 2-Oxoglutarate + H+ in the cytoplasmic. Isocitrate + NADP+ <=> 2-Oxoglutarate + CO2 + NADPH + H+ (EC 1.1.1.42), encoded by Afer_1881.
- Glycine + 2-Oxoglutarate ⇌ Glyoxylate + L-Glutamate in the cytoplasmic. Glycine + 2-Oxoglutarate <=> Glyoxylate + L-Glutamate (EC 2.6.1.44, 2.6.1.4), no gene assigned.
- O-Phospho-L-serine + 2-Oxoglutarate ⇌ 3-Phosphonooxypyruvate + L-Glutamate in the cytoplasmic. O-Phospho-L-serine + 2-Oxoglutarate <=> 3-Phosphonooxypyruvate + L-Glutamate (EC 2.6.1.52), encoded by Afer_1532.
- NADP+ + L-Glutamate + H2O ⇌ NADPH + Ammonia + 2-Oxoglutarate + H+ in the cytoplasmic. L-Glutamate + NADP+ + H2O <=> 2-Oxoglutarate + Ammonia + NADPH + H+ (EC 1.4.1.4, 1.4.1.3, 1.4.1.13), encoded by Afer_1987 or Afer_1450.
- CoA + NAD+ + 2-Oxoglutarate → Succinyl-CoA + CO2 + NADH + H+ in the cytoplasmic. 2-Oxoglutarate + CoA + NAD+ => Succinyl-CoA + CO2 + NADH + H+ (EC 1.2.4.2, 2.3.1.61, 1.8.1.4), encoded by Afer_0293 or Afer_1732 or Afer_0826 or Afer_0718 or Afer_0717.
- (R)-Methylmalonyl-CoA ⇌ Succinyl-CoA in the cytoplasmic. (R)-Methylmalonyl-CoA <=> Succinyl-CoA (EC 5.4.99.2), encoded by Afer_0726 or Afer_0223 or (Afer_0223 and Afer_1791) or Afer_1791 or (Afer_0726 and Afer_0223).
- Succinate + CoA + ATP ⇌ Succinyl-CoA + ADP + Orthophosphate in the cytoplasmic. ATP + Succinate + CoA <=> ADP + Orthophosphate + Succinyl-CoA (EC 6.2.1.5), encoded by Afer_0320 or Afer_0319.
- Oxaloacetate + L-Glutamate ⇌ L-Aspartate + 2-Oxoglutarate in the cytoplasmic. L-Glutamate + Oxaloacetate <=> 2-Oxoglutarate + L-Aspartate, no gene assigned.
- NAD+ + 3-Phospho-D-glycerate ⇌ 3-Phosphonooxypyruvate + NADH + H+ in the cytoplasmic. 3-Phospho-D-glycerate + NAD+ <=> 3-Phosphonooxypyruvate + NADH + H+ (EC 1.1.1.95), encoded by Afer_1530.
- Glyoxylate + H2O + Acetyl-CoA → (S)-Malate + CoA in the cytoplasmic. Acetyl-CoA + H2O + Glyoxylate => (S)-Malate + CoA (EC 2.3.3.9), no gene assigned.
- (S)-Malate + NADP+ → NADPH + CO2 + Pyruvate + H+ in the cytoplasmic. (S)-Malate + NADP+ => Pyruvate + CO2 + NADPH + H+ (EC 1.1.1.40), encoded by Afer_1947 or Afer_0622.
- CoA + NAD+ + Pyruvate → CO2 + NADH + Acetyl-CoA + H+ in the cytoplasmic. Pyruvate + CoA + NAD+ => Acetyl-CoA + CO2 + NADH + H+ (EC 1.2.4.1, 2.3.1.12, 1.8.1.4), encoded by Afer_0824 or Afer_0713 or Afer_0825 or Afer_0717 or Afer_0826 or Afer_0823 or Afer_0293.
- L-Serine + Acetyl-CoA → O-Acetyl-L-serine + CoA in the cytoplasmic. L-Serine + Acetyl-CoA => O-Acetyl-L-serine + CoA (EC 6.2.1.63), no gene assigned.
- O-Acetyl-L-serine + Hydrogen sulfide → L-Cysteine + Acetate in the cytoplasmic. O-Acetyl-L-serine + Hydrogen sulfide => L-Cysteine + Acetate (EC 2.5.1.65, 2.5.1.47), encoded by Afer_1336 or Afer_0269.
- Acetate + CoA + ATP → Diphosphate + AMP + Acetyl-CoA in the cytoplasmic. ATP + Acetate + CoA => AMP + Diphosphate + Acetyl-CoA (EC 6.2.1.1), encoded by Afer_1286 or Afer_1149 or Afer_1641.
- 2 Acetyl-CoA ⇌ Acetoacetyl-CoA + CoA in the cytoplasmic. 2 Acetyl-CoA <=> CoA + Acetoacetyl-CoA (EC 2.3.1.9, 2.3.1.16), encoded by Afer_0106.
- (S)-3-Hydroxybutanoyl-CoA + NAD+ ⇌ Acetoacetyl-CoA + NADH + H+ in the cytoplasmic. (S)-3-Hydroxybutanoyl-CoA + NAD+ <=> Acetoacetyl-CoA + NADH + H+ (EC 1.1.1.35), encoded by Afer_1779 or Afer_0715 or Afer_0222 or Afer_1527 or Afer_1375.
- ATP + HCO3- + Acetyl-CoA + H+ → ADP + Orthophosphate + Malonyl-CoA in the cytoplasmic. ATP + Acetyl-CoA + HCO3- => ADP + Orthophosphate + Malonyl-CoA (EC 6.4.1.2), encoded by Afer_0730 or Afer_1032.
- Orthophosphate + ATP + Pyruvate ⇌ Diphosphate + Phosphoenolpyruvate + AMP in the cytoplasmic. ATP + Pyruvate + Orthophosphate <=> AMP + Phosphoenolpyruvate + Diphosphate (EC 2.7.9.1), encoded by Afer_1262.
- ADP + Phosphoenolpyruvate → ATP + Pyruvate in the cytoplasmic. ADP + Phosphoenolpyruvate => ATP + Pyruvate (EC 2.7.1.40), encoded by Afer_1114.
- (S)-Malate ⇌ Fumarate + H2O in the cytoplasmic. (S)-Malate <=> Fumarate + H2O (EC 4.2.1.2), encoded by Afer_1786.
- Oxaloacetate + NADH + H+ ⇌ (S)-Malate + NAD+ in the cytoplasmic. NADH + Oxaloacetate + H+ <=> NAD+ + (S)-Malate (EC 1.1.1.37), encoded by Afer_1880.
- Isocitrate ⇌ Glyoxylate + Succinate in the cytoplasmic. Isocitrate <=> Succinate + Glyoxylate (EC 4.1.3.1), no gene assigned.
- NAD+ + D-Glycerate ⇌ NADH + Hydroxypyruvate + H+ in the cytoplasmic. D-Glycerate + NAD+ <=> Hydroxypyruvate + NADH + H+ (EC 1.1.1.81, 1.1.1.29, 1.1.1.26), no gene assigned.
- alpha-D-Glucose + ATP → ADP + alpha-D-Glucose 6-phosphate in the cytoplasmic. ATP + alpha-D-Glucose => ADP + alpha-D-Glucose 6-phosphate (EC 2.7.1.2, 2.7.1.1), encoded by Afer_0497.
- alpha-D-Glucose 6-phosphate ⇌ beta-D-Fructose 6-phosphate in the cytoplasmic. alpha-D-Glucose 6-phosphate <=> beta-D-Fructose 6-phosphate (EC 5.3.1.9), encoded by Afer_1766 or Afer_1008.
- D-Glyceraldehyde 3-phosphate + beta-D-Fructose 6-phosphate ⇌ D-Erythrose 4-phosphate + D-Xylulose 5-phosphate in the cytoplasmic. beta-D-Fructose 6-phosphate + D-Glyceraldehyde 3-phosphate <=> D-Erythrose 4-phosphate + D-Xylulose 5-phosphate (EC 2.2.1.1), encoded by Afer_0166.
- D-Glyceraldehyde 3-phosphate + Sedoheptulose 7-phosphate ⇌ D-Ribose 5-phosphate + D-Xylulose 5-phosphate in the cytoplasmic. Sedoheptulose 7-phosphate + D-Glyceraldehyde 3-phosphate <=> D-Ribose 5-phosphate + D-Xylulose 5-phosphate (EC 2.2.1.1), encoded by Afer_0166.
- D-Ribose 5-phosphate ⇌ D-Ribulose 5-phosphate in the cytoplasmic. D-Ribose 5-phosphate <=> D-Ribulose 5-phosphate (EC 5.3.1.6), encoded by Afer_1196.
- D-Ribulose 5-phosphate + ATP ⇌ D-Ribulose 1,5-bisphosphate + ADP in the cytoplasmic. ATP + D-Ribulose 5-phosphate <=> ADP + D-Ribulose 1,5-bisphosphate (EC 2.7.1.19), encoded by Afer_0167.
- D-Ribulose 1,5-bisphosphate + CO2 + H2O → 2 3-Phospho-D-glycerate in the cytoplasmic. D-Ribulose 1,5-bisphosphate + CO2 + H2O => 2 3-Phospho-D-glycerate (EC 4.1.1.39), encoded by Afer_0119 or Afer_0120.
- ATP + 3-Phospho-D-glycerate ⇌ 3-Phospho-D-glyceroyl phosphate + ADP in the cytoplasmic. ATP + 3-Phospho-D-glycerate <=> ADP + 3-Phospho-D-glyceroyl phosphate (EC 2.7.2.3), encoded by Afer_0850.
- 3-Phospho-D-glyceroyl phosphate + NADH + H+ ⇌ D-Glyceraldehyde 3-phosphate + Orthophosphate + NAD+ in the cytoplasmic. NADH + H+ + 3-Phospho-D-glyceroyl phosphate <=> Orthophosphate + NAD+ + D-Glyceraldehyde 3-phosphate (EC 1.2.1.59, 1.2.1.12), encoded by Afer_0849.
- D-Glyceraldehyde 3-phosphate + D-Fructose 6-phosphate ⇌ D-Erythrose 4-phosphate + D-Xylulose 5-phosphate in the cytoplasmic. D-Fructose 6-phosphate + D-Glyceraldehyde 3-phosphate <=> D-Erythrose 4-phosphate + D-Xylulose 5-phosphate (EC 2.2.1.1), encoded by Afer_0166.
- D-Xylulose 5-phosphate ⇌ D-Ribulose 5-phosphate in the cytoplasmic. D-Xylulose 5-phosphate <=> D-Ribulose 5-phosphate (EC 5.1.3.1), encoded by Afer_0165.
- D-Glyceraldehyde 3-phosphate + Sedoheptulose 7-phosphate ⇌ D-Erythrose 4-phosphate + beta-D-Fructose 6-phosphate in the cytoplasmic. Sedoheptulose 7-phosphate + D-Glyceraldehyde 3-phosphate <=> D-Erythrose 4-phosphate + beta-D-Fructose 6-phosphate (EC 2.2.1.2), encoded by Afer_1009.
- D-Erythrose 4-phosphate + Glycerone phosphate ⇌ Sedoheptulose 1,7-bisphosphate in the cytoplasmic. D-Erythrose 4-phosphate + Glycerone phosphate <=> Sedoheptulose 1,7-bisphosphate (EC 4.1.2.13), encoded by Afer_0177.
- Sedoheptulose 1,7-bisphosphate + H2O → Sedoheptulose 7-phosphate + Orthophosphate in the cytoplasmic. Sedoheptulose 1,7-bisphosphate + H2O => Sedoheptulose 7-phosphate + Orthophosphate (EC 3.1.3.11, 3.1.3.37), encoded by Afer_0166 or Afer_1792.
- D-Glyceraldehyde 3-phosphate ⇌ Glycerone phosphate in the cytoplasmic. D-Glyceraldehyde 3-phosphate <=> Glycerone phosphate (EC 5.3.1.1), encoded by Afer_0851.
- D-Glyceraldehyde 3-phosphate + Glycerone phosphate ⇌ D-Fructose 1,6-bisphosphate in the cytoplasmic. Glycerone phosphate + D-Glyceraldehyde 3-phosphate <=> D-Fructose 1,6-bisphosphate (EC 4.1.2.13), encoded by Afer_0177.
- D-Fructose 1,6-bisphosphate + H2O → Orthophosphate + D-Fructose 6-phosphate in the cytoplasmic. D-Fructose 1,6-bisphosphate + H2O => D-Fructose 6-phosphate + Orthophosphate (EC 3.1.3.11), encoded by Afer_0166 or Afer_1792.
- beta-D-Fructose 1,6-bisphosphate ⇌ D-Glyceraldehyde 3-phosphate + Glycerone phosphate in the cytoplasmic. beta-D-Fructose 1,6-bisphosphate <=> Glycerone phosphate + D-Glyceraldehyde 3-phosphate (EC 4.1.2.13), encoded by Afer_0177 or Afer_0895.
- 2-Phospho-D-glycerate ⇌ 3-Phospho-D-glycerate in the cytoplasmic. 2-Phospho-D-glycerate <=> 3-Phospho-D-glycerate (EC 5.4.2.12, 5.4.2.11), encoded by Afer_1959.
- D-Ribose 5-phosphate + ATP ⇌ AMP + 5-Phospho-alpha-D-ribose 1-diphosphate in the cytoplasmic. ATP + D-Ribose 5-phosphate <=> AMP + 5-Phospho-alpha-D-ribose 1-diphosphate (EC 2.7.6.1), encoded by Afer_1597.
- NADP+ + Formate → NADPH + CO2 + H+ in the cytoplasmic. Formate + NADP+ => CO2 + NADPH + H+ (EC 1.17.1.10), encoded by Afer_0834.
- (S)-3-Hydroxybutanoyl-CoA ⇌ H2O + Crotonoyl-CoA in the cytoplasmic. (S)-3-Hydroxybutanoyl-CoA <=> Crotonoyl-CoA + H2O (EC 4.2.1.17), encoded by Afer_1375 or Afer_1373 or Afer_1374 or Afer_0222 or Afer_1527 or Afer_0587 or Afer_1779.
- NADPH + Crotonoyl-CoA + H+ → NADP+ + Butanoyl-CoA in the cytoplasmic. Crotonoyl-CoA + NADPH + H+ => Butanoyl-CoA + NADP+ (EC 1.3.1.86), encoded by Afer_0105.
- FAD + Butanoyl-CoA → FADH2 + Crotonoyl-CoA in the cytoplasmic. Butanoyl-CoA + FAD => FADH2 + Crotonoyl-CoA (EC 1.3.8.1, 1.3.8.7, 1.3.3.6), encoded by Afer_0305.
- NADP+ + beta-D-Glucose 6-phosphate → D-Glucono-1,5-lactone 6-phosphate + NADPH + H+ in the cytoplasmic. beta-D-Glucose 6-phosphate + NADP+ => D-Glucono-1,5-lactone 6-phosphate + NADPH + H+ (EC 1.1.1.49, 1.1.1.363), encoded by Afer_1521 or Afer_0496.
- D-Glucono-1,5-lactone 6-phosphate + H2O → 6-Phospho-D-gluconate in the cytoplasmic. D-Glucono-1,5-lactone 6-phosphate + H2O => 6-Phospho-D-gluconate (EC 3.1.1.31), encoded by Afer_0901.
- 6-Phospho-D-gluconate + NAD+ → D-Ribulose 5-phosphate + CO2 + NADH + H+ in the cytoplasmic. 6-Phospho-D-gluconate + NAD+ => D-Ribulose 5-phosphate + CO2 + NADH + H+ (EC 1.1.1.343, 1.1.1.351), encoded by Afer_1093.
- NADP+ + 6-Phospho-D-gluconate → D-Ribulose 5-phosphate + NADPH + CO2 + H+ in the cytoplasmic. 6-Phospho-D-gluconate + NADP+ => D-Ribulose 5-phosphate + CO2 + NADPH + H+ (EC 1.1.1.44, 1.1.1.351), encoded by Afer_1093.
- 2 Hydrogen peroxide → Oxygen + 2 H2O in the cytoplasmic. 2 Hydrogen peroxide => Oxygen + 2 H2O (EC 1.11.1.21, 1.11.1.6), encoded by Afer_0295.
- (R)-Methylmalonyl-CoA ⇌ (S)-Methylmalonyl-CoA in the cytoplasmic. (R)-Methylmalonyl-CoA <=> (S)-Methylmalonyl-CoA (EC 5.1.99.1), encoded by Afer_0104.
- 5-Methyltetrahydrofolate + NAD+ ⇌ 5,10-Methylenetetrahydrofolate + NADH + H+ in the cytoplasmic. 5-Methyltetrahydrofolate + NAD+ <=> 5,10-Methylenetetrahydrofolate + NADH + H+ (EC 1.5.1.20), encoded by Afer_0324.
- 5,10-Methylenetetrahydrofolate + Glycine + H2O ⇌ L-Serine + Tetrahydrofolate in the cytoplasmic. 5,10-Methylenetetrahydrofolate + Glycine + H2O <=> Tetrahydrofolate + L-Serine (EC 2.1.2.1), encoded by Afer_1805.
- Tetrahydrofolate + Glycine + NAD+ → 5,10-Methylenetetrahydrofolate + Ammonia + CO2 + NADH + H+ in the cytoplasmic. Glycine + Tetrahydrofolate + NAD+ => 5,10-Methylenetetrahydrofolate + Ammonia + CO2 + NADH + H+ (EC 1.4.4.2, 2.1.2.10, 1.8.1.4), encoded by Afer_0717 or Afer_1119 or Afer_1118 or Afer_0293 or Afer_0826 or Afer_1120.
- 5,10-Methylenetetrahydrofolate + NADP+ ⇌ NADPH + 5,10-Methenyltetrahydrofolate in the cytoplasmic. 5,10-Methylenetetrahydrofolate + NADP+ <=> 5,10-Methenyltetrahydrofolate + NADPH (EC 1.5.1.5), encoded by Afer_0323.
- 5,10-Methenyltetrahydrofolate + H2O ⇌ 10-Formyltetrahydrofolate + H+ in the cytoplasmic. 5,10-Methenyltetrahydrofolate + H2O <=> 10-Formyltetrahydrofolate + H+ (EC 3.5.4.9), encoded by Afer_0323.
- Propanoyl-CoA + ATP + HCO3- + H+ → ADP + Orthophosphate + (S)-Methylmalonyl-CoA in the cytoplasmic. ATP + Propanoyl-CoA + HCO3- => ADP + Orthophosphate + (S)-Methylmalonyl-CoA (EC 6.4.1.3), encoded by Afer_1346 or Afer_1031 or Afer_0231 or (Afer_1346 and Afer_0730) or (Afer_1346 and Afer_1032) or (Afer_0730 and Afer_0231) or (Afer_1032 and Afer_0231) or (Afer_0730 and Afer_0582) or (Afer_1032 and Afer_0582).
- Glycolate + Oxygen → Glyoxylate + Hydrogen peroxide in the cytoplasmic. Glycolate + Oxygen => Glyoxylate + Hydrogen peroxide (EC 1.1.3.15), encoded by Afer_2002.
- ATP + D-Glycerate → ADP + 3-Phospho-D-glycerate in the cytoplasmic. ATP + D-Glycerate => ADP + 3-Phospho-D-glycerate (EC 2.7.1.31), encoded by Afer_0572.
- Glycerone + ATP → ADP + Glycerone phosphate in the cytoplasmic. ATP + Glycerone => ADP + Glycerone phosphate (EC 2.7.1.29), encoded by Afer_0877.
- O-Phospho-L-serine + H2O → L-Serine + Orthophosphate in the cytoplasmic. O-Phospho-L-serine + H2O => L-Serine + Orthophosphate (EC 3.1.3.3), encoded by Afer_0894.
- H2O + beta-D-Fructose 1,6-bisphosphate → Orthophosphate + beta-D-Fructose 6-phosphate in the cytoplasmic. beta-D-Fructose 1,6-bisphosphate + H2O => beta-D-Fructose 6-phosphate + Orthophosphate (EC 3.1.3.11), encoded by Afer_1792.
- beta-D-Glucose 6-phosphate + NAD+ → D-Glucono-1,5-lactone 6-phosphate + NADH + H+ in the cytoplasmic. beta-D-Glucose 6-phosphate + NAD+ => D-Glucono-1,5-lactone 6-phosphate + NADH + H+ (EC 1.1.1.388, 1.1.1.363), encoded by Afer_1521 or Afer_0496.

Genes: Afer_1589, Afer_1947, Afer_0622, Afer_1286, Afer_1149, Afer_1641, Afer_0167, Afer_0850, Afer_0717, Afer_1119, Afer_1118, Afer_0293, Afer_0826, Afer_1120, Afer_0166, Afer_1336, Afer_0269, Afer_0849, Afer_0497, Afer_0323, Afer_0119, Afer_0120, Afer_1196, Afer_1835, Afer_0101, Afer_1766, Afer_1008, Afer_0834, Afer_1959, Afer_1375, Afer_1373, Afer_1374, Afer_0222, Afer_1527, Afer_0587, Afer_1779, Afer_0165, Afer_0851, Afer_1786, Afer_1114, Afer_0726, Afer_0223, Afer_1791, Afer_0106, Afer_1521, Afer_0496, Afer_1009, Afer_0295, Afer_1093, Afer_1792, Afer_0824, Afer_0713, Afer_0825, Afer_0823, Afer_0305, Afer_0730, Afer_1032, Afer_0104, Afer_0324, Afer_0105, Afer_0177, Afer_1732, Afer_0718, Afer_1346, Afer_1031, Afer_0231, Afer_0582, Afer_2002, Afer_1530, Afer_1408, Afer_1805, Afer_0901, Afer_1532, Afer_0572, Afer_1987, Afer_1450, Afer_0320, Afer_0319, Afer_0895, Afer_1881, Afer_0877, Afer_1262, Afer_1880, Afer_1597, Afer_0894, Afer_0715